acetylene degradation in an organism or community that the file does not name
Subsystem of GCA_003315195.1 (dienerlab/2026_strain_course), a genome-scale metabolic model of an organism or community that the file does not name. It holds 4 reactions and 3 genes.

1. Glycerol:NAD+ oxidoreductase (rxn00763_c0), EC 1.1.1.21
   NAD + Glycerol ⇌ H+ + NADH + D-Glyceraldehyde  (cytosol)
   Genes: QNRV01000016_1_46 or QNRV01000022_1_28

2. butanal:NAD+ oxidoreductase (CoA-acylating) (rxn00869_c0), EC 1.2.1.10
   NAD + CoA + Butanal ⇌ H+ + NADH + Butyryl-CoA  (cytosol)

3. acetaldehyde hydro-lyase (rxn03681_c0), EC 4.2.1.112
   H2O + Ethyne → Acetaldehyde  (cytosol)
   Genes: QNRV01000005_1_106

4. acetaldehyde:NAD+ oxidoreductase (CoA-acetylating) (rxn00171_c0), EC 1.2.1.10
   NAD + CoA + Acetaldehyde ⇌ H+ + NADH + Acetyl-CoA  (cytosol)